Path2Models BMID000000142172: Lysine biosynthesis
Organism: Gluconobacter oxydans H24
15 reactions and 13 genes.
The model assigns no subsystems; reactions are grouped by the KEGG pathway of their KEGG reaction, so a group may be only a fragment of its pathway. Arrows are two-way because the pipeline did not curate directions.

reaction | equation | compartment | EC | gene rule | PMID
MNXR861_i: ATP:L-aspartate 4-phosphotransferase | ATP + L-aspartate(1-) <-> 4-phosphonato-L-aspartic acid(2-) + ADP | intracellular | 2.7.2.4 | B932_2489 | -
MNXR832_i: L-Aspartate-4-semialdehyde:NADP+ oxidoreductase (phosphorylating) | H(+) + 4-phosphonato-L-aspartic acid(2-) + NADPH <-> L-aspartate 4-semialdehyde + NADP(+) + phosphate | intracellular | 1.2.1.11 | B932_1290 | -
MNXR3044_i: L-Homoserine:NAD+ oxidoreductase | H(+) + NADH(2-) + L-aspartate 4-semialdehyde <-> L-homoserine zwitterion + NAD(+) | intracellular | 1.1.1.3 | B932_0521 | -
MNXR3045_i: L-homoserine:NADP+ oxidoreductase | H(+) + L-aspartate 4-semialdehyde + NADPH <-> L-homoserine zwitterion + NADP(+) | intracellular | 1.1.1.3 | B932_0521 | -
MNXR1556_i: 2,3,4,5-Tetrahydrodipicolinate:NADP+ oxidoreductase | H(+) + NADPH + (S)-2,3-dihydrodipicolinate <-> (S)-2,3,4,5-tetrahydrodipicolinate(2-) + NADP(+) | intracellular | 1.3.1.26 | B932_1309 | -
MNXR15595_i: 2,3,4,5-Tetrahydrodipicolinate:NAD+ oxidoreductase | H(+) + NADH(2-) + (S)-2,3-dihydrodipicolinate <-> (S)-2,3,4,5-tetrahydrodipicolinate(2-) + NAD(+) | intracellular | 1.3.1.26 | B932_1309 | -
MNXR5036_i: Succinyl-CoA:2,3,4,5-tetrahydropyridine-2,6-dicarboxylate N-succinyltransferase | H2O + (S)-2,3,4,5-tetrahydrodipicolinate(2-) + succinyl-CoA(5-) <-> CoA + L-2-succinylamino-6-oxoheptanedioate(3-) | intracellular | 2.3.1.117 | B932_0238 | -
MNXR32377_i: N-Succinyl-L-2,6-diaminoheptanedioate:2-oxoglutarate amino-transferase | L-2-succinylamino-6-oxoheptanedioate(3-) + L-glutamate <-> N-(3-carboxylatopropionyl)-LL-2,6-diaminopimelate(2-) + 2-oxoglutarate | intracellular | 2.6.1.17 | B932_0894 | -
MNXR4792_i: N-Succinyl-LL-2,6-diaminoheptanedioate amidohydrolase | succinate(2-) + (2S,6S)-2,6-diaminopimelic acid dizwitterion <-> N-(3-carboxylatopropionyl)-LL-2,6-diaminopimelate(2-) + H2O | intracellular | 3.5.1.18 | B932_0237 | -
MNXR61396_i: L-aspartate-4-semialdehyde hydro-lyase [adding pyruvate and cyclizing; (2S,4S)-4-hydroxy-2,3,4,5-tetrahydrodipicolinate-forming] | pyruvate + L-aspartate 4-semialdehyde <-> H(+) + H2O + (4S)-4-hydroxy-2,3,4,5-tetrahydro-(2S)-dipicolinate | intracellular | 4.3.3.-, 4.3.3.7 | B932_2464 | -
MNXR5251_i: UDP-N-acetylmuramoyl-L-alanyl-D-glutamyl-meso-2,6-diaminoheptanedioate:D-alanyl-D-alanine ligase(ADP-forming) | H(+) + UDP-N-acetylmuramoyl-L-alanyl-D-glutamyl-6-carboxy-L-lysyl-D-alanyl-D-alanine + ADP + phosphate <-> UDP-N-acetylmuramoyl-L-alanyl-D-gamma-glutamyl-meso-2,6-diaminoheptanedioate(4-) + ATP + D-alanyl-D-alanine | intracellular | 6.3.2.10, 6.3.2.15 | B932_2329 | -
MNXR5186_i: UDP-N-acetylmuramoyl-L-alanyl-D-glutamate:(L)-meso-2,6-diaminoheptanedioate gamma-ligase (ADP-forming) | H(+) + UDP-N-acetylmuramoyl-L-alanyl-D-gamma-glutamyl-meso-2,6-diaminoheptanedioate(4-) + ADP + phosphate <-> ATP + meso-2,6-diaminopimelic acid dizwitterion + UDP-N-acetylmuramoyl-L-alanyl-D-glutamate(4-) | intracellular | 6.3.2.13 | B932_2330 | -
MNXR1432_i: LL-2,6-Diaminoheptanedioate 2-epimerase | (2S,6S)-2,6-diaminopimelic acid dizwitterion <-> meso-2,6-diaminopimelic acid dizwitterion | intracellular | 5.1.1.7 | B932_1711 | -
MNXR1430_i: meso-2,6-diaminoheptanedioate carboxy-lyase (L-lysine-forming) | H(+) + meso-2,6-diaminopimelic acid dizwitterion <-> CO(2) + L-lysinium(1+) | intracellular | 4.1.1.20 | B932_0037 | -
MNXR3441_i: 2-Hydroxybutane-1,2,4-tricarboxylate hydro-lyase | H2O + but-1-ene-1,2,4-tricarboxylate <-> (2R)-homocitrate | intracellular | 4.2.1.114, 4.2.1.36, 4.2.1.79 | B932_1560 | -

Genes: B932_2489, B932_1290, B932_0521, B932_2329, B932_2464, B932_1309, B932_0238, B932_0894, B932_0237, B932_1711, B932_0037, B932_2330, B932_1560